Path2Models BMID000000141550: D-Glutamine and D-glutamate metabolism
Organism: Carboxydothermus hydrogenoformans (strain Z-2901 / DSM 6008)
6 reactions and 14 genes.
The model assigns no subsystems; reactions are grouped by the KEGG pathway of their KEGG reaction, so a group may be only a fragment of its pathway. Arrows are two-way because the pipeline did not curate directions.

1. UDP-N-acetylmuramoyl-L-alanine:D-glutamate ligase(ADP-forming), EC 6.3.2.9
   H(+) + ADP + phosphate + UDP-N-acetylmuramoyl-L-alanyl-D-glutamate(4-) <=> UDP-N-acetylmuramoyl-L-alaninate(3-) + ATP + D-glutamate  (intracellular)
   Genes: CHY_2071 or MetaCyc_GJCN_2070_MONOMER

2. glutamate racemase, EC 5.1.1.3
   L-glutamate <=> D-glutamate  (intracellular)
   Genes: CHY_0306 or MetaCyc_GJCN_307_MONOMER

3. UDP-N-acetylmuramate:L-alanine ligase (ADP-forming), EC 6.3.2.8
   H(+) + UDP-N-acetylmuramoyl-L-alaninate(3-) + ADP + phosphate <=> ATP + L-alanine zwitterion + UDP-N-acetyl-alpha-D-muramate  (intracellular)
   Genes: CHY_2068 or MetaCyc_GJCN_2067_MONOMER

4. L-Glutamine amidohydrolase, EC 1.4.1.13, 1.4.7.1, 3.5.1.2, 3.5.1.38, 4.3.3.6, 6.3.5.4, 6.3.5.5
   H2O + L-glutamine zwitterion <=> NH4(+) + L-glutamate  (intracellular)
   Genes: CHY_0704 or CHY_0712 or MetaCyc_GJCN_2701_MONOMER or MetaCyc_GJCN_104_MONOMER or MetaCyc_GJCN_1498_MONOMER or MetaCyc_GJCN_1499_MONOMER or MetaCyc_GJCN_1990_MONOMER

5. L-glutamate:NAD+ oxidoreductase (deaminating), EC 1.4.1.2, 1.4.1.3, 1.4.1.4
   H2O + NAD(+) + L-glutamate <=> H(+) + NADH(2-) + NH4(+) + 2-oxoglutarate  (intracellular)
   Genes: CHY_1991

6. L-Glutamate:NADP+ oxidoreductase (deaminating), EC 1.4.1.13, 1.4.1.2, 1.4.1.3, 1.4.1.4
   H2O + NADP(+) + L-glutamate <=> H(+) + NH4(+) + 2-oxoglutarate + NADPH  (intracellular)
   Genes: CHY_1991 or MetaCyc_GJCN_1990_MONOMER

Genes: CHY_2068, MetaCyc_GJCN_2067_MONOMER, CHY_2071, MetaCyc_GJCN_2070_MONOMER, CHY_0306, MetaCyc_GJCN_307_MONOMER, CHY_0704, CHY_0712, MetaCyc_GJCN_2701_MONOMER, MetaCyc_GJCN_104_MONOMER, MetaCyc_GJCN_1498_MONOMER, MetaCyc_GJCN_1499_MONOMER, MetaCyc_GJCN_1990_MONOMER, CHY_1991